Path2Models BMID000000142007: Phenylalanine metabolism
Organism: Propionibacterium acnes TypeIA2 P.acn31
18 reactions and 11 genes.
The model assigns no subsystems; reactions are grouped by the KEGG pathway of their KEGG reaction, so a group may be only a fragment of its pathway. Arrows are two-way because the pipeline did not curate directions.

1. L-Phenylalanine:2-oxoglutarate aminotransferase, EC 2.6.1.1, 2.6.1.24, 2.6.1.42, 2.6.1.5, 2.6.1.57, 2.6.1.58, 2.6.1.60, 2.6.1.7, 2.6.1.9
   2-oxoglutarate + L-phenylalanine <-> keto-phenylpyruvate + L-glutamate  (intracellular)
   Genes: TIA2EST36_00165 or TIA2EST36_05695
   KEGG R00694

2. L-phenylalanine:NAD+ oxidoreductase (deaminating), EC 1.4.1.20, 1.4.1.9
   H2O + NAD(+) + L-phenylalanine <-> H(+) + NADH(2-) + NH4(+) + keto-phenylpyruvate  (intracellular)
   Genes: TIA2EST36_00165 or TIA2EST36_05695
   KEGG R00688

3. trans-cinnamate,NADH:oxygen oxidoreductase (2,3-hydroxylating), EC 1.14.12.19
   H(+) + NADH(2-) + dioxygen + (2E)-3-phenylprop-2-enoate <-> (2E)-3-(cis-5,6-dihydroxycyclohexa-1,3-dien-1-yl)prop-2-enoate + NAD(+)  (intracellular)
   Genes: TIA2EST36_07740
   KEGG R06783

4. 3-phenylpropanoate,NADH:oxygen oxidoreductase (2,3-hydroxylating), EC 1.14.12.19
   H(+) + NADH(2-) + 3-phenylpropionate + dioxygen <-> 3-(cis-5,6-dihydroxycyclohexa-1,3-dienyl)propanoate + NAD(+)  (intracellular)
   Genes: TIA2EST36_07740
   KEGG R06782

5. phenylpropanoate:NAD+ delta2-oxidoreductase, EC 1.3.1.31
   H(+) + NADH(2-) + (2E)-3-phenylprop-2-enoate <-> 3-phenylpropionate + NAD(+)  (intracellular)
   Genes: TIA2EST36_07715
   KEGG R02252

6. (S)-3-hydroxyacyl-CoA:NAD+ oxidoreductase, EC 1.1.1.157, 1.1.1.35
   H(+) + NADH(2-) + 3-oxoadipyl-CoA(5-) <-> 3-hydroxyadipyl-CoA + NAD(+)  (intracellular)
   KEGG R06941

7. (3S)-3-hydroxyacyl-CoA hydro-lyase, EC 4.2.1.17
   H2O + 2,3-didehydroadipoyl-CoA <-> 3-hydroxyadipyl-CoA  (intracellular)
   Genes: TIA2EST36_09265
   KEGG R06942

8. acetaldehyde:NAD+ oxidoreductase (CoA-acetylating), EC 1.2.1.10
   H(+) + NADH(2-) + acetyl-CoA(4-) <-> CoA + acetaldehyde + NAD(+)  (intracellular)
   Genes: MetaCyc_GJUU_75_MONOMER or MetaCyc_GJUU_1703_MONOMER
   KEGG R00228

9. 4-hydroxy-2-oxopentanoate pyruvate-lyase (acetaldehyde-forming), EC 4.1.3.39
   pyruvate + acetaldehyde <-> 4-hydroxy-2-oxopentanoate  (intracellular)
   Genes: MetaCyc_GJUU_361_MONOMER
   KEGG R00750

10. Phenylethylalcohol:NAD+ oxidoreductase, EC 1.1.1.1, 1.1.1.90
   H(+) + NADH(2-) + phenylacetaldehyde <-> 2-phenylethanol + NAD(+)  (intracellular)
   Genes: MetaCyc_GJUU_24_MONOMER
   KEGG R02611

11. Phenethylamine:oxygen oxidoreductase (deaminating), EC 1.4.3.21, 1.4.3.22, 1.4.3.4, 1.4.3.6
   H2O + dioxygen + phenylethylamine <-> NH4(+) + hydrogen peroxide + phenylacetaldehyde  (intracellular)
   Genes: TIA2EST36_01285
   KEGG R02613

12. L-Phenylalanine:oxygen oxidoreductase (deaminating), EC 1.4.3.2
   H2O + dioxygen + L-phenylalanine <-> NH4(+) + keto-phenylpyruvate + hydrogen peroxide  (intracellular)
   Genes: TIA2EST36_00165 or TIA2EST36_05695
   KEGG R00689

13. L-phenylalanine:pyruvate aminotransferase, EC 2.6.1.58
   pyruvate + L-phenylalanine <-> keto-phenylpyruvate + L-alanine zwitterion  (intracellular)
   Genes: TIA2EST36_00165 or TIA2EST36_05695
   KEGG R00692

14. 2-oxepin-2(3H)-ylideneacetyl-CoA hydrolyase, EC 3.7.1.16
   H2O + oxepin-CoA <-> 3-oxo-5,6-dehydrosuberyl-CoA semialdehyde  (intracellular)
   Genes: MetaCyc_GJUU_75_MONOMER
   KEGG R09836

15. 3-oxo-5,6-dehydrosuberyl-CoA semialdehyde:NADP+ oxidoreductase, EC 1.17.1.7
   H2O + 3-oxo-5,6-dehydrosuberyl-CoA semialdehyde + NADP(+) <-> 2 H(+) + 3-oxo-5,6-dehydrosuberyl-CoA + NADPH  (intracellular)
   Genes: MetaCyc_GJUU_75_MONOMER
   KEGG R09820

16. 2-(1,2-epoxy-1,2-dihydrophenyl)acetyl-CoA isomerase, EC 5.3.3.18
   oxepin-CoA <-> 2-(1,2-epoxy-1,2-dihydrophenyl)acetyl-CoA  (intracellular)
   Genes: MetaCyc_GJUU_887_MONOMER
   KEGG R09837

17. phenylacetyl-CoA:oxygen oxidoreductase (1,2-epoxidizing), EC 1.14.13.149
   H2O + 2-(1,2-epoxy-1,2-dihydrophenyl)acetyl-CoA + NADP(+) <-> H(+) + dioxygen + phenylacetyl-CoA(4-) + NADPH  (intracellular)
   KEGG R09838

18. Phenylacetate:CoA ligase, EC 6.2.1.-, 6.2.1.30
   diphosphate(3-) + AMP + phenylacetyl-CoA(4-) <-> CoA + ATP + phenylacetate  (intracellular)
   KEGG R02539

Genes: TIA2EST36_01285, TIA2EST36_00165, TIA2EST36_05695, TIA2EST36_07740, TIA2EST36_07715, TIA2EST36_09265, MetaCyc_GJUU_361_MONOMER, MetaCyc_GJUU_75_MONOMER, MetaCyc_GJUU_887_MONOMER, MetaCyc_GJUU_1703_MONOMER, MetaCyc_GJUU_24_MONOMER